Cardiolipin Biosynthesis CL(i-12:0/a-13:0/i-22:0/i-24:0)[rac] (SMP0357432)

Organism: Homo sapiens
Category: Metabolite Pathway / Metabolic

Summary
Cardiolipin (CL) is an important component of the inner mitochondrial membrane where it constitutes about 20% of the total lipid composition. It is essential for the optimal function of numerous enzymes that are involved in mitochondrial energy metabolism (Wikipedia). Cardiolipin biosynthesis occurs mainly in the mitochondria, but there also exists an alternative synthesis route for CDP-diacylglycerol that takes place in the endoplasmic reticulum. This second route may supplement this pathway. All membrane-localized enzymes are coloured dark green in the image. First, dihydroxyacetone phosphate (or glycerone phosphate) from glycolysis is used by the cytosolic enzyme glycerol-3-phosphate dehydrogenase [NAD(+)] to synthesize sn-glycerol 3-phosphate. Second, the mitochondrial outer membrane enzyme glycerol-3-phosphate acyltransferase esterifies an acyl-group to the sn-1 position of sn-glycerol 3-phosphate to form 1-acyl-sn-glycerol 3-phosphate (lysophosphatidic acid or LPA). Third, the enzyme 1-acyl-sn-glycerol-3-phosphate acyltransferase converts LPA into phosphatidic acid (PA or 1,2-diacyl-sn-glycerol 3-phosphate) by esterifying an acyl-group to the sn-2 position of the glycerol backbone. PA is then transferred to the inner mitochondrial membrane to continue cardiolipin synthesis. Fourth, magnesium-dependent phosphatidate cytidylyltransferase catalyzes the conversion of PA into CDP-diacylglycerol. Fifth, CDP-diacylglycerol--glycerol-3-phosphate 3-phosphatidyltransferase synthesizes phosphatidylglycerophosphate (PGP). Sixth, phosphatidylglycerophosphatase and protein-tyrosine phosphatase dephosphorylates PGP to form phosphatidylglycerol (PG). Last, cardiolipin synthase catalyzes the synthesis of cardiolipin by transferring a phosphatidyl group from a second CDP-diacylglycerol to PG. It requires a divalent metal cation cofactor.

Reactions among these elements
1. Dihydroxyacetone phosphate + NADH => Glycerol 3-phosphate + NAD; catalyst: Glycerol-3-phosphate dehydrogenase [NAD(+)], cytoplasmic (GPD1)
2. Isododecanoyl-CoA + Glycerol 3-phosphate => Coenzyme A + LysoPA(i-12:0/0:0); catalyst: Glycerol-3-phosphate acyltransferase (GPAM)
3. LysoPA(i-12:0/0:0) + Anteisotridecanoyl-CoA => PA(i-12:0/a-13:0) + Coenzyme A; catalyst: 1-Acyl-sn-glycerol-3-phosphate acyltransferase epsilon (AGPAT5)
4. Cytidine triphosphate + PA(i-12:0/a-13:0) => Pyrophosphate + CDP-DG(i-12:0/a-13:0); catalyst: Phosphatidate cytidylyltransferase 2 (CDS2)
5. CDP-DG(i-12:0/a-13:0) + Glycerol 3-phosphate => PGP(i-12:0/a-13:0) + Cytidine monophosphate; catalyst: CDP-diacylglycerol--glycerol-3-phosphate 3-phosphatidyltransferase, mitochondrial (PGS1)

Proteins
Glycerol-3-phosphate dehydrogenase [NAD(+)], cytoplasmic (GPD1, P21695); 1-Acyl-sn-glycerol-3-phosphate acyltransferase epsilon (AGPAT5, Q9NUQ2); Phosphatidate cytidylyltransferase 2 (CDS2, O95674); CDP-diacylglycerol--glycerol-3-phosphate 3-phosphatidyltransferase, mitochondrial (PGS1, Q32NB8); Phosphatidylglycerophosphatase and protein-tyrosine phosphatase 1 (PTPMT1, Q8WUK0); Cardiolipin synthase (CRLS1, Q9UJA2); Glycerol-3-phosphate acyltransferase

Genes in the diagram
GPAM

Metabolites
Anteisotridecanoyl-CoA; CDP-DG(i-12:0/a-13:0); CDP-DG(i-22:0/i-24:0); Coenzyme A; Cytidine monophosphate; Cytidine triphosphate; Dihydroxyacetone phosphate; Glycerol 3-phosphate; Hydrogen Ion; Isododecanoyl-CoA; LysoPA(i-12:0/0:0); NAD; NADH; PA(i-12:0/a-13:0); PG(16:0/16:0); PGP(i-12:0/a-13:0); Phosphate; Pyrophosphate; Water

References
PMID 16678169, PMID 21173190, PMID 22409430, PMID 18238778, PMID 16460752, PMID 24549054, PMID 7772607, PMID 14702039, PMID 17974005